One subsystem of bin_2_unicycler (gzampieri/coco_paper), a genome-scale metabolic model of an organism or community that the file does not name: 23 reactions and 23 genes.
The model file names no subsystems; reactions are grouped by the subsystem or pathway that their identifiers have in BiGG, VMH, KEGG or MetaCyc, so a group may be only a fragment of its pathway.

reaction | equation | compartment | EC | gene rule | PMID
3-deoxy-D-arabino-heptulosonate 7-phosphate synthetase | D-Erythrose 4-phosphate + H2O + Phosphoenolpyruvate → 2-Dehydro-3-deoxy-D-arabino-heptonate 7-phosphate + Phosphate | cytosol | 2.5.1.54 | bin_2_unicycler__6_53 | -
3-dehydroquinate synthase | 2-Dehydro-3-deoxy-D-arabino-heptonate 7-phosphate → 3-Dehydroquinate + Phosphate | cytosol | 4.2.3.4 | bin_2_unicycler__38_2 | -
3-dehydroquinate dehydratase, irreversible | 3-Dehydroquinate → 3-Dehydroshikimate + H2O | cytosol | 4.2.1.10 | bin_2_unicycler__17_52 | -
Shikimate dehydrogenase | 3-Dehydroshikimate + H+ + NADPH ⇌ NADP+ + Shikimate | cytosol | 1.1.1.282 | bin_2_unicycler__9_65 | -
Shikimate kinase | ATP + Shikimate → ADP + H+ + Shikimate 5-phosphate | cytosol | 2.7.1.71 | bin_2_unicycler__38_1 | -
3-phosphoshikimate 1-carboxyvinyltransferase | Phosphoenolpyruvate + Shikimate 5-phosphate ⇌ 5-O-(1-Carboxyvinyl)-3-phosphoshikimate + Phosphate | cytosol | 2.5.1.19 | bin_2_unicycler__6_51 | -
Chorismate synthase | 5-O-(1-Carboxyvinyl)-3-phosphoshikimate → Chorismate + Phosphate | cytosol | 4.2.3.5 | bin_2_unicycler__6_136 | -
Anthranilate synthase | Chorismate + L-Glutamine → Anthranilate + L-Glutamate + H+ + Pyruvate | cytosol | 4.1.3.27 | bin_2_unicycler__11_35 or bin_2_unicycler__15_44 or (bin_2_unicycler__11_35 and bin_2_unicycler__11_36) | -
Anthranilate phosphoribosyltransferase | Anthranilate + 5-Phospho-alpha-D-ribose 1-diphosphate → Diphosphate + N-(5-Phospho-D-ribosyl)anthranilate | cytosol | 2.4.2.18 | bin_2_unicycler__11_34 or bin_2_unicycler__15_44 | -
Phosphoribosylanthranilate isomerase (irreversible) | N-(5-Phospho-D-ribosyl)anthranilate → 1-(2-Carboxyphenylamino)-1-deoxy-D-ribulose 5-phosphate | cytosol | 5.3.1.24 | bin_2_unicycler__4_44 or bin_2_unicycler__6_127 | -
Indole-3-glycerol-phosphate synthase | 1-(2-Carboxyphenylamino)-1-deoxy-D-ribulose 5-phosphate + H+ → C'-(3-Indolyl)-glycerol 3-phosphate + CO2 + H2O | cytosol | 4.1.1.48 | bin_2_unicycler__11_33 | -
Tryptophan synthase (indoleglycerol phosphate) | C'-(3-Indolyl)-glycerol 3-phosphate + L-Serine → Glyceraldehyde 3-phosphate + H2O + L-Tryptophan | cytosol | 4.2.1.20 | bin_2_unicycler__6_126 or (bin_2_unicycler__2_243 and bin_2_unicycler__6_125) or (bin_2_unicycler__6_125 and bin_2_unicycler__6_126) | -
Tryptophan synthase (indoleglycerol phosphate) | C'-(3-Indolyl)-glycerol 3-phosphate → Glyceraldehyde 3-phosphate + Indole | cytosol | 4.2.1.20 | bin_2_unicycler__6_125 or bin_2_unicycler__6_126 | -
Tryptophan synthase (indole) | Indole + L-Serine → H2O + L-Tryptophan | cytosol | 4.2.1.20 | bin_2_unicycler__6_126 | -
Phenylalanine transaminase | 2-Oxoglutarate + L-Phenylalanine ⇌ L-Glutamate + Phenylpyruvate | cytosol | 2.6.1.9 | bin_2_unicycler__17_61 or bin_2_unicycler__18_13 or bin_2_unicycler__6_54 | -
Tyrosine transaminase | 2-Oxoglutarate + L-Tyrosine ⇌ 3-(4-Hydroxyphenyl)pyruvate + L-Glutamate | cytosol | 2.6.1.1, 2.6.1.5, 2.6.1.57 | bin_2_unicycler__18_13 or bin_2_unicycler__6_54 | -
Indolepyruvate ferredoxin oxidoreductase (hydroxyphenylpyvurate) | 3-(4-Hydroxyphenyl)pyruvate + CoA + Ferredoxin (oxidized form 4:2) ⇌ CO2 + H+ + 4 Hydroxyphenylacetyl CoA C29H42N7O18P3S + Ferredoxin (reduced form 4:2) | cytosol | - | bin_2_unicycler__43_1 | -
Indolepyruvate ferredoxin oxidoreductase (phenylpyvurate) | CoA + Phenylpyruvate + Ferredoxin (oxidized form 4:2) ⇌ CO2 + H+ + Phenylacetyl-CoA + Ferredoxin (reduced form 4:2) | cytosol | - | bin_2_unicycler__43_1 | -
Indolepyruvate ferredoxin oxidoreductase | CoA + Indolepyruvate + Ferredoxin (oxidized form 4:2) ⇌ CO2 + H+ + Ferredoxin (reduced form 4:2) + S-2-(indol-3-yl)acetyl-CoA | cytosol | - | bin_2_unicycler__43_1 | -
Chorismate mutase | Chorismate → Prephenate | cytosol | 5.4.99.5 | bin_2_unicycler__6_53 or bin_2_unicycler__6_55 | -
Prephenate dehydrogenase | NAD+ + Prephenate → 3-(4-Hydroxyphenyl)pyruvate + CO2 + NADH | cytosol | 1.3.1.12 | bin_2_unicycler__6_51 | -
Prephenate dehydratase | H+ + Prephenate → CO2 + H2O + Phenylpyruvate | cytosol | 4.2.1.91 | bin_2_unicycler__6_55 | -
Indole 3 pyruvate decarboxylase | H+ + Indolepyruvate ⇌ CO2 + Indole 3 acetaldehyde | cytosol | 4.1.1.74 | bin_2_unicycler__11_60 | -

Subsystem: Tyrosine, Tryptophan, and Phenylalanine Metabolism